One subsystem of output_orthofinder_from_UTI89 (PaulineGHG/aucomana), a genome-scale metabolic model of an organism or community that the file does not name: 7 reactions and 23 genes.

- ATP + acetate <=> ADP + acetyl phosphate in the cytosol. acetate kinase, encoded by (ECIAI1_3264) or (ECIAI1_2371).
- phosphate + acetyl-CoA <=> acetyl phosphate + coenzyme A in the cytosol. phosphate acetyltransferase, encoded by (ECIAI1_2506) or (ECIAI1_2372).
- ethanol + NAD+ <=> acetaldehyde + NADH + H+ in the cytosol. hypothetical protein, encoded by (ECIAI1_2909) or (ECIAI1_0327) or (ECIAI1_3396) or (ECIAI1_1259) or (ECIAI1_1482) or (ECIAI1_2501) or (ECIAI1_3757) or (ECIAI1_3757).
- acetaldehyde + coenzyme A + NAD+ <=> acetyl-CoA + NADH + H+ in the cytosol. hypothetical protein, encoded by (ECIAI1_2503) or (ECIAI1_1259).
- formate + acetyl-CoA <=> pyruvate + coenzyme A in the cytosol. hypothetical protein, encoded by (ECIAI1_4159) or (ECIAI1_0943) or (ECIAI1_4159) or (ECIAI1_0862) or (ECIAI1_3263).
- (R)-lactate + NAD+ <=> pyruvate + NADH + H+ in the cytosol. D-lactate dehydrogenase, encoded by (ECIAI1_1380) or (ECIAI1_2211).
- H2 + 2 an oxidized ferredoxin [iron-sulfur] cluster <=> 2 a reduced ferredoxin [iron-sulfur] cluster + 2 H+ in the cytosol. electron transport protein HydN, encoded by (ECIAI1_1014) or (ECIAI1_3143) or (ECIAI1_1013) or (ECIAI1_3146) or (ECIAI1_2805).

Genes: ECIAI1_2503, ECIAI1_1259, ECIAI1_3264, ECIAI1_2371, ECIAI1_2909, ECIAI1_0327, ECIAI1_3396, ECIAI1_1482, ECIAI1_2501, ECIAI1_3757, ECIAI1_1380, ECIAI1_2211, ECIAI1_1014, ECIAI1_3143, ECIAI1_1013, ECIAI1_3146, ECIAI1_2805, ECIAI1_2506, ECIAI1_2372, ECIAI1_4159, ECIAI1_0943, ECIAI1_0862, ECIAI1_3263

Subsystem: superpathway of fermentation (Chlamydomonas reinhardtii)